Heme synthesis in Listeria grayi DSM 20601
Subsystem of Listeria_grayi_DSM_20601 (opencobra/cobratoolbox), a genome-scale metabolic model of Listeria grayi DSM 20601. It holds 10 reactions and 11 genes.

1. glutamate-1-semialdehyde aminotransferase, EC 5.4.3.8
   L-Glutamate 1-semialdehyde <=> 5-Amino-4-oxopentanoate  (cytosol)
   Genes: 525367.9.peg.2386 or 525367.9.peg.332

2. porphobilinogen synthase, EC 4.2.1.24
   2 5-Amino-4-oxopentanoate => H+ + 2 H2O + Porphobilinogen  (cytosol)
   Genes: 525367.9.peg.331

3. hydroxymethylbilane synthase, EC 2.5.1.61, 4.3.1.8
   H2O + 4 Porphobilinogen => 4 Ammonium + Hydroxymethylbilane  (cytosol)
   Genes: 525367.9.peg.329

4. uroporphyrinogen-III synthase, EC 4.2.1.75
   Hydroxymethylbilane => H2O + Uroporphyrinogen III  (cytosol)
   Genes: 525367.9.peg.1561 or 525367.9.peg.330

5. uroporphyrinogen decarboxylase (uroporphyrinogen III), EC 4.1.1.37
   4 H+ + Uroporphyrinogen III => 4 CO2 + Coproporphyrinogen III  (cytosol)
   Genes: 525367.9.peg.709

6. coproporphyrinogen oxidase (O2 required), EC 1.3.3.3
   2 H+ + O2 + Coproporphyrinogen III => 2 H2O + 2 CO2 + Protoporphyrinogen IX  (cytosol)
   Genes: 525367.9.peg.425

7. protoporphyrin hydrolase
   3 O2 + 2 Protoporphyrinogen IX => 6 H2O + 2 Protoporphyrin  (cytosol)
   Genes: 525367.9.peg.909

8. Ferrochelatase, cytosol
   Fe2+ + Protoporphyrin => 2 H+ + Protoheme  (cytosol)
   Genes: 525367.9.peg.710

9. Heme O synthase, EC 2.5.1.-
   H2O + Protoheme + Farnesyl diphosphate => Diphosphate + Heme O  (cytosol)
   Genes: 525367.9.peg.1614

10. uroporphyrinogen decarboxylase (uroporphyrinogen I)
   4 H+ + UroporphyrinogenI => 4 CO2 + Coproporphyrinogen I  (cytosol)
   Genes: 525367.9.peg.709